De Novo Triacylglycerol Biosynthesis TG(18:0/22:4(7Z,10Z,13Z,16Z)/22:2(13Z,16Z)) (SMP0018686, PW019561)

Organism: Homo sapiens
Category: Metabolic

Summary:
A triglyceride (TG, triacylglycerol, TAG, or triacylglyceride) is an ester derived from glycerol and three fatty acids. Triglycerides are the main constituents of body fat in humans and other animals, as well as vegetable fat. They are also present in the blood to enable the bidirectional transference of adipose fat and blood glucose from the liver, and are a major component of human skin oils. (Wikipedia) De novo biosynthesis of triglycerides is also known as the phosphatidic acid pathway, and it is mainly associated with the liver and adipose tissue. All membrane-localized enzymes are coloured dark green in the image. First, dihydroxyacetone phosphate (or glycerone phosphate) from glycolysis is used by the cytosolic enzyme glycerol-3-phosphate dehydrogenase [NAD(+)] to synthesize sn-glycerol 3-phosphate. Second, the mitochondrial outer membrane enzyme glycerol-3-phosphate acyltransferase esterifies an acyl-group to the sn-1 position of sn-glycerol 3-phosphate to form 1-acyl-sn-glycerol 3-phosphate (lysophosphatidic acid or LPA). The next three steps are localized to the endoplasmic reticulum membrane. The enzyme 1-acyl-sn-glycerol-3-phosphate acyltransferase converts LPA into phosphatidic acid (1,2-diacyl-sn-glycerol 3-phosphate) by esterifying an acyl-group to the sn-2 position of the glycerol backbone. Next, magnesium-dependent phosphatidate phosphatase catalyzes the conversion of phosphatidic acid into diacylglycerol. Last, the enzyme diacylglycerol O-acyltransferase synthesizes triacylglycerol from diacylglycerol and a fatty acyl-CoA.

Reactions:
1. NADH + Dihydroxyacetone phosphate + Hydrogen Ion => NAD + Glycerol 3-phosphate; enzyme: Glycerol-3-phosphate dehydrogenase [NAD(+)], cytoplasmic (GPD1)
2. Stearoyl-CoA + Glycerol 3-phosphate => Coenzyme A + LPA(18:0/0:0); enzyme: Glycerol-3-phosphate acyltransferase 1, mitochondrial (GPAM)
3. LPA(18:0/0:0) + Adrenoyl-CoA => Coenzyme A + PA(18:0/22:4(7Z,10Z,13Z,16Z)); enzyme: 1-acyl-sn-glycerol-3-phosphate acyltransferase alpha (AGPAT1)
4. Water + PA(18:0/22:4(7Z,10Z,13Z,16Z)) => DG(18:0/22:4(7Z,10Z,13Z,16Z)/0:0) + Phosphate; enzyme: Phosphatidate phosphatase LPIN1 (LPIN1)
5. DG(18:0/22:4(7Z,10Z,13Z,16Z)/0:0) + Docosadienoyl-CoA => Coenzyme A + TG(18:0/22:4(7Z,10Z,13Z,16Z)/22:2(13Z,16Z)); enzyme: Diacylglycerol O-acyltransferase 1 (DGAT1)

Linked pathways:
Glycolysis via Dihydroxyacetone phosphate

Proteins:
Glycerol-3-phosphate acyltransferase 1, mitochondrial (GPAM, Q9HCL2); Glycerol-3-phosphate dehydrogenase [NAD(+)], cytoplasmic (GPD1, P21695); 1-acyl-sn-glycerol-3-phosphate acyltransferase alpha (AGPAT1, Q99943); Diacylglycerol O-acyltransferase 1 (DGAT1, O75907); Phosphatidate phosphatase LPIN1 (LPIN1, Q14693)

Metabolites:
Adrenoyl-CoA; Coenzyme A; DG(18:0/22:4(7Z,10Z,13Z,16Z)/0:0); Dihydroxyacetone phosphate; Docosadienoyl-CoA; Glycerol 3-phosphate; Hydrogen Ion; LPA(18:0/0:0); NAD; NADH; PA(18:0/22:4(7Z,10Z,13Z,16Z)); Phosphate; Stearoyl-CoA; TG(18:0/22:4(7Z,10Z,13Z,16Z)/22:2(13Z,16Z)); Water

References:
PMID 18238778, PMID 21873652, PMID 16214399, PMID 8944226, PMID 24549054, PMID 7772607, PMID 14702039, PMID 17974005